A KEGG organism pathway
Organism: Fusobacterium animalis 4_8 (Prokaryotes > Bacteria > Fusobacteriota > Fusobacterium)
Projected from a reference pathway through KEGG orthologs, so not all of it need apply to this organism.
Only part of this genome's gene assignments is listed here.

Reactions:
L-Tryptophan => Indole. L-Tryptophan + H2O <=> Indole + Pyruvate + Ammonia (R00673, EC 4.1.99.1). Catalysed by tryptophanase: HMPREF0409_01795.
Indole-3-acetaldehyde => Indole-3-acetate. Indole-3-acetaldehyde + NAD+ + H2O <=> Indole-3-acetate + NADH + H+ (R02678, EC 1.2.1.3). Catalysed by aldehyde dehydrogenase (NAD+): HMPREF0409_00162.
Acetoacetyl-CoA => Acetyl-CoA. 2 Acetyl-CoA <=> CoA + Acetoacetyl-CoA (R00238, EC 2.3.1.9). Catalysed by acetyl-CoA C-acetyltransferase: HMPREF0409_02366.
5-Hydroxyindoleacetaldehyde => 5-Hydroxyindoleacetate. 5-Hydroxyindoleacetaldehyde + NAD+ + H2O <=> 5-Hydroxyindoleacetate + H+ + NADH (R04903, EC 1.2.1.3). Catalysed by aldehyde dehydrogenase (NAD+): HMPREF0409_00162.

Name of this pathway: Tryptophan metabolism - Fusobacterium animalis 4_8
KEGG pathway fus00380
Class: Metabolism > Amino acid metabolism
